Lipopolysaccharide biosynthesis in Streptococcus uberis
Subsystem of 1349.244 (emmamglass/PATHGENN), a genome-scale metabolic model of Streptococcus uberis. It holds 4 reactions and 4 genes.
The model file names no subsystems; reactions are grouped by the subsystem or pathway that their identifiers have in BiGG, VMH, KEGG or MetaCyc, so a group may be only a fragment of its pathway.
The model names genes by KEGG entries, such as era:ERE_05920. These are probably homologs, not this organism's own genes.

reaction | equation | compartment | EC | gene rule | PMID
3-Deoxy-Manno-Octulosonate-8-Phosphatase | 3-Deoxy-D-manno-octulosonate8-phosphate + H2O => KDO + Phosphate | cytosol | 3.1.3.45 | era:ERE_05920 | -
CTP:3-deoxy-D-manno-octulosonate cytidylyltransferase | CTP + KDO => CMP-KDO + PPi + H+ | cytosol | 2.7.7.38 | lyj:FKV23_08795 | -
Udp-2,3-Bis(3-Hydroxytetradecanoyl)Glucosamine:2,3-Bis-(3-Hydroxytetradecanoyl)-Alpha-D-Glucosaminyl-1-Phosphate 2,3-Bis(3-Hydroxytetradecanoyl)-Glucosaminyltransferase | UDP-2,3-bis(3-hydroxytetradecanoyl)glucosamine + Lipid X <=> Lipid A disaccharide + UDP | cytosol | 2.4.1.182 | bacc:BRDCF_p905 | -
LpxC deacetylase | UDP-3-O-(beta-hydroxymyristoyl)-N-acetylglucosamine + H2O <=> UDP-3-O-(beta-hydroxymyristoyl)-D-glucosamine + Acetate | cytosol | 3.5.1.108 | ote:Oter_4016 | -

Genes: era:ERE_05920, bacc:BRDCF_p905, ote:Oter_4016, lyj:FKV23_08795